A KEGG organism pathway
Organism: Desulfonema limicola (Prokaryotes > Bacteria > Thermodesulfobacteriota > Desulfonema) (part 4 of 6)
The steps and any description are KEGG's general ones. This genome's genes are matched to them by orthology.

Reaction sequence 61
5. Adenylated molybdopterin <=> Molybdoenzyme molybdenum cofactor. Adenylated molybdopterin + Molybdate <=> Molybdoenzyme molybdenum cofactor + AMP + H2O (R09735, EC 2.10.1.1). Catalysed by molybdopterin molybdotransferase: dnl_30280, moeA1 (dnl_43080), moeA2 (dnl_53790).

Reaction sequence 62 (genes listed for only part of it)
1. Betaine <=> N,N-Dimethylglycine. Reaction R13016. No gene is listed for this step.
2. N,N-Dimethylglycine <=> Sarcosine. Reaction R01564 or R01565 or R13028. No gene is listed for this step.
3. Sarcosine <=> Glycine. Sarcosine + H2O + Oxygen <=> Glycine + Formaldehyde + Hydrogen peroxide (R00610, EC 1.5.3.1). Catalysed by sarcosine oxidase, subunit alpha: soxA (dnl_32450); sarcosine oxidase, subunit beta: soxB (dnl_32470); sarcosine oxidase, subunit delta: soxD (dnl_32460). Alternatively: Sarcosine + Tetrahydrofolate + Oxygen <=> Glycine + 5,10-Methylenetetrahydrofolate + Hydrogen peroxide (R12967, EC 1.5.3.24). Catalysed by sarcosine oxidase, subunit alpha: soxA; sarcosine oxidase, subunit beta: soxB; sarcosine oxidase, subunit delta: soxD.
4. Glycine <=> L-Serine. Reaction R00945 (glyA), as in step 1 of reaction sequence 20.
5. L-Serine <=> Pyruvate. L-Serine <=> Pyruvate + Ammonia (R00220, EC 4.3.1.19). Catalysed by threonine dehydratase: ilvA (dnl_50020).

Reaction sequence 63
1. L-Ornithine <=> L-Glutamate 5-semialdehyde. L-Ornithine + 2-Oxoglutarate <=> L-Glutamate 5-semialdehyde + L-Glutamate (R00667, EC 2.6.1.13). Catalysed by ornithine--oxo-acid transaminase: rocD1 (dnl_11170), rocD2 (dnl_28800).
2. L-Glutamate 5-semialdehyde <=> (S)-1-Pyrroline-5-carboxylate. L-Glutamate 5-semialdehyde <=> (S)-1-Pyrroline-5-carboxylate + H2O (R03314). Non-enzymatic.
3. (S)-1-Pyrroline-5-carboxylate <=> L-Proline. L-Proline + NAD+ <=> (S)-1-Pyrroline-5-carboxylate + NADH + H+ (R01248, EC 1.5.1.2). Catalysed by pyrroline-5-carboxylate reductase: proC. Alternatively: Reaction R01251 (proC), as in step 4 of reaction sequence 29.
4. L-Proline <=> (S)-1-Pyrroline-5-carboxylate. Reaction R01253 (rocA), as in step 1 of reaction sequence 35.

Reaction sequence 64 (genes listed for only part of it)
1. AMP <=> IMP. Reaction R00181. No gene is listed for this step.
2. IMP <=> Inosine. IMP + H2O <=> Inosine + Orthophosphate (R01126, EC 3.1.3.5). Catalysed by 5'/3'-nucleotidase: surE (dnl_32190); 5'-nucleotidase / UDP-sugar diphosphatase: dnl_27040.
3. From the substrate of step 1: AMP <=> Adenosine. AMP + H2O <=> Adenosine + Orthophosphate (R00183, EC 3.1.3.5). Catalysed by 5'/3'-nucleotidase: surE; 5'-nucleotidase / UDP-sugar diphosphatase: dnl_27040.
4. Adenosine <=> Inosine. Adenosine + H2O <=> Inosine + Ammonia (R01560, EC 3.5.4.4). Catalysed by purine-nucleoside/S-methyl-5'-thioadenosine phosphorylase / adenosine deaminase: dnl_57940.
5. Inosine <=> Hypoxanthine. Inosine + Orthophosphate <=> Hypoxanthine + alpha-D-Ribose 1-phosphate (R01863, EC 2.4.2.1). Catalysed by purine-nucleoside phosphorylase: punA (dnl_28380); purine-nucleoside/S-methyl-5'-thioadenosine phosphorylase / adenosine deaminase: dnl_57940.
6. Hypoxanthine <=> Xanthine. Reaction R01768 or R01769. No gene is listed for this step.
7. Xanthine <=> Urate. Reaction R02103 or R02107. No gene is listed for this step.

Reaction sequence 65 (genes listed for only part of it)
1. Glycine + NAD+ <=> ADP-5-ethyl-4-methylthiazole-2-carboxylate. NAD+ + Glycine + Hydrogen sulfide <=> Nicotinamide + ADP-5-ethyl-4-methylthiazole-2-carboxylate + 3 H2O (R12026, EC 2.4.2.59). Catalysed by sulfide-dependent adenosine diphosphate thiazole synthase: thiG (dnl_00920).
2. ADP-5-ethyl-4-methylthiazole-2-carboxylate <=> 2-(2-Carboxy-4-methylthiazol-5-yl)ethyl phosphate. Reaction R10711. No gene is listed for this step.
3. New starting compound: Aminoimidazole ribotide <=> 4-Amino-2-methyl-5-(phosphooxymethyl)pyrimidine. Aminoimidazole ribotide + S-Adenosyl-L-methionine <=> 4-Amino-2-methyl-5-(phosphooxymethyl)pyrimidine + 5'-Deoxyadenosine + L-Methionine + Formate + CO (R03472, EC 4.1.99.17). Catalysed by phosphomethylpyrimidine synthase: thiC1 (dnl_00930).
4. 4-Amino-2-methyl-5-(phosphooxymethyl)pyrimidine <=> 4-Amino-5-hydroxymethyl-2-methylpyrimidine diphosphate. ATP + 4-Amino-2-methyl-5-(phosphooxymethyl)pyrimidine <=> ADP + 4-Amino-5-hydroxymethyl-2-methylpyrimidine diphosphate (R04509, EC 2.7.4.7). Catalysed by hydroxymethylpyrimidine/phosphomethylpyrimidine kinase: thiD (dnl_00940).
5. 4-Amino-5-hydroxymethyl-2-methylpyrimidine diphosphate + 2-(2-Carboxy-4-methylthiazol-5-yl)ethyl phosphate <=> Thiamin monophosphate. 4-Amino-5-hydroxymethyl-2-methylpyrimidine diphosphate + 2-(2-Carboxy-4-methylthiazol-5-yl)ethyl phosphate <=> Thiamin monophosphate + Diphosphate + CO2 (R10712, EC 2.5.1.3). Catalysed by thiamine-phosphate pyrophosphorylase: thiE (dnl_52630).
6. Thiamin monophosphate <=> Thiamin diphosphate. Reaction R00617. No gene is listed for this step.

Reaction sequence 66 (genes listed for only part of it)
1. D-Glucose 1-phosphate <=> CDP-glucose. CTP + D-Glucose 1-phosphate <=> Diphosphate + CDP-glucose (R00956, EC 2.7.7.33). Catalysed by glucose-1-phosphate cytidylyltransferase: rfbF (dnl_14470).
2. CDP-glucose <=> CDP-4-dehydro-6-deoxy-D-glucose. CDP-glucose <=> CDP-4-dehydro-6-deoxy-D-glucose + H2O (R02426, EC 4.2.1.45). Catalysed by CDP-glucose 4,6-dehydratase: rfbG (dnl_14480).
3. CDP-4-dehydro-6-deoxy-D-glucose <=> CDP-4-dehydro-3,6-dideoxy-D-glucose. CDP-4-dehydro-3,6-dideoxy-D-glucose + NAD+ + H2O <=> CDP-4-dehydro-6-deoxy-D-glucose + NADH + H+ (R03391, EC 1.17.1.1). Catalysed by CDP-4-dehydro-6-deoxyglucose reductase, E1: dnl_14500. Alternatively: CDP-4-dehydro-3,6-dideoxy-D-glucose + NADP+ + H2O <=> CDP-4-dehydro-6-deoxy-D-glucose + NADPH + H+ (R03392, EC 1.17.1.1). Catalysed by CDP-4-dehydro-6-deoxyglucose reductase, E1: dnl_14500.
4. CDP-4-dehydro-3,6-dideoxy-D-glucose <=> CDP-abequose. Reaction R08711. No gene is listed for this step.

Reaction sequence 67
1. Dimethylallyl diphosphate + Isopentenyl diphosphate <=> Geranyl diphosphate. Dimethylallyl diphosphate + Isopentenyl diphosphate <=> Diphosphate + Geranyl diphosphate (R01658, EC 2.5.1.1). Catalysed by geranylgeranyl diphosphate synthase, type II: dnl_03070.
2. Geranyl diphosphate + Isopentenyl diphosphate <=> trans,trans-Farnesyl diphosphate. Geranyl diphosphate + Isopentenyl diphosphate <=> Diphosphate + trans,trans-Farnesyl diphosphate (R02003, EC 2.5.1.10). Catalysed by geranylgeranyl diphosphate synthase, type II: dnl_03070.
3. trans,trans-Farnesyl diphosphate + Isopentenyl diphosphate <=> Geranylgeranyl diphosphate. trans,trans-Farnesyl diphosphate + Isopentenyl diphosphate <=> Diphosphate + Geranylgeranyl diphosphate (R02061, EC 2.5.1.29). Catalysed by geranylgeranyl diphosphate synthase, type II: dnl_03070.

Reaction sequence 68 (genes listed for only part of it)
1. L-Methionine <=> S-Adenosyl-L-methionine. Orthophosphate + Diphosphate + S-Adenosyl-L-methionine <=> ATP + L-Methionine + H2O (R00177, EC 2.5.1.6). Catalysed by S-adenosylmethionine synthetase: metK1 (dnl_12340), metK2 (dnl_48380).
2. S-Adenosyl-L-methionine <=> S-Adenosyl-L-homocysteine. S-Adenosyl-L-methionine + DNA cytosine <=> S-Adenosyl-L-homocysteine + 5-Methylcytosine in DNA (R04858, EC 2.1.1.37). Catalysed by DNA (cytosine-5)-methyltransferase 1: dcm1 (dnl_19600), dcm2 (dnl_22940), dcm3 (dnl_32780), dnl_32930, dcm4 (dnl_60890).
3. S-Adenosyl-L-homocysteine <=> L-Homocysteine. S-Adenosyl-L-homocysteine + H2O <=> Adenosine + L-Homocysteine (R00192, EC 3.13.2.1). Catalysed by adenosylhomocysteinase: ahcY1 (dnl_12360), ahcY2 (dnl_48370).
4. L-Serine + L-Homocysteine <=> L-Cystathionine. Reaction R01290. No gene is listed for this step.

Reaction sequence 69 (genes listed for only part of it)
1. Sedoheptulose 7-phosphate <=> D-glycero-beta-D-manno-Heptose 7-phosphate (R05645, EC 5.3.1.28). Catalysed by D-sedoheptulose 7-phosphate isomerase: gmhA (dnl_04810).
2. D-glycero-beta-D-manno-Heptose 7-phosphate <=> D-glycero-beta-D-manno-Heptose 1,7-bisphosphate. Reaction R05646. No gene is listed for this step.
3. D-glycero-beta-D-manno-Heptose 1,7-bisphosphate <=> D-glycero-beta-D-manno-Heptose 1-phosphate. D-glycero-beta-D-manno-Heptose 1,7-bisphosphate + H2O <=> D-glycero-beta-D-manno-Heptose 1-phosphate + Orthophosphate (R05647, EC 3.1.3.82). Catalysed by D-glycero-D-manno-heptose 1,7-bisphosphate phosphatase: gmhB (dnl_08760).
4. D-glycero-beta-D-manno-Heptose 1-phosphate <=> ADP-D-glycero-beta-D-manno-heptose. ATP + D-glycero-beta-D-manno-Heptose 1-phosphate <=> Diphosphate + ADP-D-glycero-beta-D-manno-heptose (R05644, EC 2.7.7.70). Catalysed by D-glycero-beta-D-manno-heptose 1-phosphate adenylyltransferase: dnl_26940.
5. ADP-D-glycero-beta-D-manno-heptose <=> ADP-L-glycero-beta-D-manno-heptose. Reaction R05176. No gene is listed for this step.

Reaction sequence 70 (genes listed for only part of it)
1. Pyruvate <=> (R)-2-Methylmalate. Reaction R07399. No gene is listed for this step.
2. (R)-2-Methylmalate <=> 2-Methylmaleate. (R)-2-Methylmalate <=> 2-Methylmaleate + H2O (R03896, EC 4.2.1.35). Catalysed by 3-isopropylmalate/(R)-2-methylmalate dehydratase large subunit: leuC; 3-isopropylmalate/(R)-2-methylmalate dehydratase small subunit: leuD.
3. 2-Methylmaleate <=> D-erythro-3-Methylmalate. 2-Methylmaleate + H2O <=> D-erythro-3-Methylmalate (R03898, EC 4.2.1.35). Catalysed by 3-isopropylmalate/(R)-2-methylmalate dehydratase large subunit: leuC; 3-isopropylmalate/(R)-2-methylmalate dehydratase small subunit: leuD.
4. D-erythro-3-Methylmalate <=> 2-Oxobutanoate. 2-Oxobutanoate + CO2 + NADH + H+ <=> D-erythro-3-Methylmalate + NAD+ (R00994, EC 1.1.1.85). Catalysed by 3-isopropylmalate dehydrogenase: leuB2.

Reaction sequence 71 (genes listed for only part of it)
1. Acetyl-CoA <=> Malonyl-CoA. Reaction R00742. No gene is listed for this step.
2. Malonyl-CoA <=> Malonyl-[acyl-carrier protein]. Malonyl-CoA + Acyl-carrier protein <=> CoA + Malonyl-[acyl-carrier protein] (R01626, EC 2.3.1.39). Catalysed by [acyl-carrier-protein] S-malonyltransferase: fabD (dnl_03950).
3. From the substrate of step 1: Acetyl-CoA <=> Acetyl-[acyl-carrier protein]. Reaction R01624. No gene is listed for this step.
4. Acetyl-[acyl-carrier protein] + Malonyl-[acyl-carrier protein] <=> Acetoacetyl-[acp]. Acetyl-[acyl-carrier protein] + Malonyl-[acyl-carrier protein] <=> Acetoacetyl-[acp] + CO2 + Acyl-carrier protein (R04355, EC 2.3.1.179, 2.3.1.41). Catalysed by 3-oxoacyl-[acyl-carrier-protein] synthase I: dnl_31160; 3-oxoacyl-[acyl-carrier-protein] synthase II: fabB, fabF1, dnl_23240, dnl_24040, dnl_24050, fabF2.
- Alternative to steps 3-4: Acetyl-CoA + Malonyl-[acyl-carrier protein] <=> Acetoacetyl-[acp]. Acetyl-CoA + Malonyl-[acyl-carrier protein] <=> Acetoacetyl-[acp] + CoA + CO2 (R10707, EC 2.3.1.180). Catalysed by 3-oxoacyl-[acyl-carrier-protein] synthase III: fabH1 (dnl_05800), fabH2 (dnl_35680), dnl_47130, fabH3 (dnl_58240).

Reaction sequence 72 (genes listed for only part of it)
1. D-Glucose 1-phosphate <=> UDP-glucose. UTP + D-Glucose 1-phosphate <=> Diphosphate + UDP-glucose (R00289, EC 2.7.7.9). Catalysed by UTP--glucose-1-phosphate uridylyltransferase: dnl_60520.
2. UDP-glucose <=> Amylose. Reaction R00292. No gene is listed for this step.
3. From the substrate of step 1: D-Glucose 1-phosphate <=> ADP-glucose. Reaction R00948. No gene is listed for this step.
4. ADP-glucose <=> Amylose. ADP-glucose + Amylose <=> ADP + Amylose (R02421, EC 2.4.1.21). Catalysed by starch synthase: dnl_45460.
5. Amylose <=> Starch (R02110, EC 2.4.1.18). Catalysed by 1,4-alpha-glucan branching enzyme: glgB (dnl_17960).

Reaction sequence 73 (genes listed for only part of it)
1. 5-(2-Hydroxyethyl)-4-methylthiazole <=> 4-Methyl-5-(2-phosphooxyethyl)thiazole. Reaction R04448. No gene is listed for this step.
2. New starting compound: 4-Amino-5-hydroxymethyl-2-methylpyrimidine <=> 4-Amino-2-methyl-5-(phosphooxymethyl)pyrimidine. ATP + 4-Amino-5-hydroxymethyl-2-methylpyrimidine <=> ADP + 4-Amino-2-methyl-5-(phosphooxymethyl)pyrimidine (R03471, EC 2.7.1.49). Catalysed by hydroxymethylpyrimidine/phosphomethylpyrimidine kinase: thiD.
3. 4-Amino-2-methyl-5-(phosphooxymethyl)pyrimidine <=> 4-Amino-5-hydroxymethyl-2-methylpyrimidine diphosphate. Reaction R04509 (thiD), as in step 4 of reaction sequence 65.
4. 4-Amino-5-hydroxymethyl-2-methylpyrimidine diphosphate + 4-Methyl-5-(2-phosphooxyethyl)thiazole <=> Thiamin monophosphate. 4-Amino-5-hydroxymethyl-2-methylpyrimidine diphosphate + 4-Methyl-5-(2-phosphooxyethyl)thiazole <=> Diphosphate + Thiamin monophosphate (R03223, EC 2.5.1.3). Catalysed by thiamine-phosphate pyrophosphorylase: thiE.

Reaction sequence 74 (genes listed for only part of it)
1. Sedoheptulose 7-phosphate <=> D-glycero-alpha-D-manno-Heptose 7-phosphate (R09769, EC 5.3.1.28). Catalysed by D-sedoheptulose 7-phosphate isomerase: gmhA.
2. D-glycero-alpha-D-manno-Heptose 7-phosphate <=> D-glycero-alpha-D-manno-Heptose 1,7-bisphosphate. D-glycero-alpha-D-manno-Heptose 7-phosphate + ATP <=> D-glycero-alpha-D-manno-Heptose 1,7-bisphosphate + ADP (R09770, EC 2.7.1.168). Catalysed by D-glycero-alpha-D-manno-heptose-7-phosphate kinase: dnl_13350.
3. D-glycero-alpha-D-manno-Heptose 1,7-bisphosphate <=> D-glycero-alpha-D-manno-Heptose 1-phosphate. D-glycero-alpha-D-manno-Heptose 1,7-bisphosphate + H2O <=> D-glycero-alpha-D-manno-Heptose 1-phosphate + Orthophosphate (R09771, EC 3.1.3.83). Catalysed by D-glycero-D-manno-heptose 1,7-bisphosphate phosphatase: gmhB.
4. D-glycero-alpha-D-manno-Heptose 1-phosphate <=> GDP-D-glycero-alpha-D-manno-heptose. Reaction R09772. No gene is listed for this step.

Reaction sequence 75 (genes listed for only part of it)
1. UDP-N-acetyl-alpha-D-glucosamine <=> UDP-N-acetyl-2-amino-2-deoxy-D-glucuronate. Reaction R00421 (wecC), as in step 1 of reaction sequence 27.
2. UDP-N-acetyl-2-amino-2-deoxy-D-glucuronate <=> UDP-2-acetamido-2-deoxy-alpha-D-ribo-hex-3-uluronate. Reaction R10140. No gene is listed for this step.
3. UDP-2-acetamido-2-deoxy-alpha-D-ribo-hex-3-uluronate <=> UDP-2-acetamido-3-amino-2,3-dideoxy-alpha-D-glucuronate. UDP-2-acetamido-2-deoxy-alpha-D-ribo-hex-3-uluronate + L-Glutamate <=> UDP-2-acetamido-3-amino-2,3-dideoxy-alpha-D-glucuronate + 2-Oxoglutarate (R10141, EC 2.6.1.98). Catalysed by UDP-2-acetamido-2-deoxy-ribo-hexuluronate aminotransferase: dnl_42410.
4. UDP-2-acetamido-3-amino-2,3-dideoxy-alpha-D-glucuronate <=> UDP-2,3-diacetamido-2,3-dideoxy-alpha-D-glucuronate. Acetyl-CoA + UDP-2-acetamido-3-amino-2,3-dideoxy-alpha-D-glucuronate <=> CoA + UDP-2,3-diacetamido-2,3-dideoxy-alpha-D-glucuronate (R10100, EC 2.3.1.201). Catalysed by UDP-2-acetamido-3-amino-2,3-dideoxy-glucuronate N-acetyltransferase: dnl_42420.
5. UDP-2,3-diacetamido-2,3-dideoxy-alpha-D-glucuronate <=> UDP-2,3-diacetamido-2,3-dideoxy-alpha-D-mannuronate. Reaction R09600. No gene is listed for this step.

Reaction sequence 76 (genes listed for only part of it)
1. L-Arginine <=> Agmatine. Reaction R00566. No gene is listed for this step.
2. Agmatine <=> Putrescine. Reaction R01157. No gene is listed for this step.
3. New starting compound: S-Adenosyl-L-methionine <=> S-Adenosylmethioninamine. S-Adenosyl-L-methionine + H+ <=> S-Adenosylmethioninamine + CO2 (R00178, EC 4.1.1.50). Catalysed by S-adenosylmethionine decarboxylase: speH (dnl_49760).
4. S-Adenosylmethioninamine + Putrescine <=> Spermidine. S-Adenosylmethioninamine + Putrescine <=> 5'-Methylthioadenosine + Spermidine (R01920, EC 2.5.1.16). Catalysed by spermidine synthase: speE1 (dnl_49240), speE2 (dnl_49770), dnl_54730.

Reaction sequence 77 (genes listed for only part of it)
1. Propanoyl-CoA <=> (S)-Methylmalonyl-CoA. Reaction R01859. No gene is listed for this step.
2. (S)-Methylmalonyl-CoA <=> (R)-Methylmalonyl-CoA. (R)-Methylmalonyl-CoA <=> (S)-Methylmalonyl-CoA (R02765, EC 5.1.99.1). Catalysed by methylmalonyl-CoA/ethylmalonyl-CoA epimerase: mce (dnl_16550), dnl_16800.
3. (R)-Methylmalonyl-CoA <=> Succinyl-CoA (R00833, EC 5.4.99.2). Catalysed by methylmalonyl-CoA mutase: sbm (dnl_16540).

Reaction sequence 78 (genes listed for only part of it)
1. D-Galactose <=> alpha-D-Galactose. Reaction R10619. No gene is listed for this step.
2. alpha-D-Galactose <=> alpha-D-Galactose 1-phosphate. Reaction R01092. No gene is listed for this step.
3. alpha-D-Galactose 1-phosphate + UDP-glucose <=> UDP-alpha-D-galactose + D-Glucose 1-phosphate. UDP-glucose + alpha-D-Galactose 1-phosphate <=> D-Glucose 1-phosphate + UDP-alpha-D-galactose (R00955, EC 2.7.7.12). Catalysed by UDPglucose--hexose-1-phosphate uridylyltransferase: dnl_28190.
4. UDP-alpha-D-galactose <=> UDP-glucose. UDP-glucose <=> UDP-alpha-D-galactose (R00291, EC 5.1.3.2). Catalysed by UDP-glucose 4-epimerase: galE (dnl_14950), dnl_40930, dnl_60190.

Reaction sequence 79
1. Starch <=> D-Glucose 1-phosphate. Starch + Orthophosphate <=> Amylose + D-Glucose 1-phosphate (R02111, EC 2.4.1.1). Catalysed by glycogen phosphorylase: glgP (dnl_36800), dnl_45470; 4-alpha-glucanotransferase: dnl_39940.
2. D-Glucose 1-phosphate <=> D-Glucose 6-phosphate (R08639, EC 5.4.2.2). Catalysed by phosphoglucomutase: pgm (dnl_39670); phosphomannomutase / phosphoglucomutase: algC.

Reaction sequence 80 (genes listed for only part of it)
1. Octanoyl-[acp] <=> [Lipoyl-carrier protein E2]-N6-octanoyl-L-lysine. Reaction R12427. No gene is listed for this step.
2. [Lipoyl-carrier protein E2]-N6-octanoyl-L-lysine <=> Enzyme N6-(dihydrolipoyl)lysine. [Lipoyl-carrier protein E2]-N6-octanoyl-L-lysine + [Fe-S] cluster scaffold protein carrying a [4Fe-4S]2+ cluster + 2 S-Adenosyl-L-methionine + 2 Reduced [2Fe-2S] ferredoxin + 8 H+ <=> Enzyme N6-(dihydrolipoyl)lysine + [Fe-S] cluster scaffold protein + 2 Hydrogen sulfide + 4 Fe2+ + 2 L-Methionine + 2 5'-Deoxyadenosine + 2 Oxidized [2Fe-2S] ferredoxin (R12423, EC 2.8.1.8). Catalysed by lipoyl synthase: lipA (dnl_11120).
3. From the substrate of step 1: Octanoyl-[acp] <=> [Glycine cleavage system H]-N6-octanoyl-L-lysine. Reaction R12428. No gene is listed for this step.
4. [Glycine cleavage system H]-N6-octanoyl-L-lysine <=> Dihydrolipoylprotein. [Glycine cleavage system H]-N6-octanoyl-L-lysine + [Fe-S] cluster scaffold protein carrying a [4Fe-4S]2+ cluster + 2 S-Adenosyl-L-methionine + 2 Reduced [2Fe-2S] ferredoxin + 8 H+ <=> Dihydrolipoylprotein + [Fe-S] cluster scaffold protein + 2 Hydrogen sulfide + 4 Fe2+ + 2 L-Methionine + 2 5'-Deoxyadenosine + 2 Oxidized [2Fe-2S] ferredoxin (R12424, EC 2.8.1.8). Catalysed by lipoyl synthase: lipA.

Reaction sequence 81 (genes listed for only part of it)
1. GMP <=> Guanosine. GMP + H2O <=> Guanosine + Orthophosphate (R01227, EC 3.1.3.5). Catalysed by 5'/3'-nucleotidase: surE; 5'-nucleotidase / UDP-sugar diphosphatase: dnl_27040.
2. Guanosine <=> Guanine. Guanosine + Orthophosphate <=> Guanine + alpha-D-Ribose 1-phosphate (R02147, EC 2.4.2.1). Catalysed by purine-nucleoside phosphorylase: punA; purine-nucleoside/S-methyl-5'-thioadenosine phosphorylase / adenosine deaminase: dnl_57940.
3. Guanine <=> Xanthine. Reaction R01676. No gene is listed for this step.
4. Xanthine <=> Urate. Reaction R02103 or R02107. No gene is listed for this step.

Further reactions
- Acetoacetyl-[acp] <=> (3R)-3-Hydroxybutanoyl-[acyl-carrier protein]. (3R)-3-Hydroxybutanoyl-[acyl-carrier protein] + NADP+ <=> Acetoacetyl-[acp] + NADPH + H+ (R04533, EC 1.1.1.100). Catalysed by 3-oxoacyl-[acyl-carrier protein] reductase: fabG1, fabG2, fabG3.
- (3R)-3-Hydroxybutanoyl-[acyl-carrier protein] <=> But-2-enoyl-[acyl-carrier protein]. (3R)-3-Hydroxybutanoyl-[acyl-carrier protein] <=> But-2-enoyl-[acyl-carrier protein] + H2O (R04428, EC 4.2.1.59). Catalysed by 3-hydroxyacyl-[acyl-carrier-protein] dehydratase: dnl_23280, fabZ.
- Butyryl-[acp] + Malonyl-[acyl-carrier protein] <=> 3-Oxohexanoyl-[acp]. Butyryl-[acp] + Malonyl-[acyl-carrier protein] <=> 3-Oxohexanoyl-[acp] + CO2 + Acyl-carrier protein (R04952, EC 2.3.1.179, 2.3.1.41). Catalysed by 3-oxoacyl-[acyl-carrier-protein] synthase I: dnl_31160; 3-oxoacyl-[acyl-carrier-protein] synthase II: fabB, fabF1, dnl_23240, dnl_24040, dnl_24050, fabF2.
- 3-Oxohexanoyl-[acp] <=> (3R)-3-Hydroxyhexanoyl-[acyl-carrier protein]. (3R)-3-Hydroxyhexanoyl-[acyl-carrier protein] + NADP+ <=> 3-Oxohexanoyl-[acp] + NADPH + H+ (R04953, EC 1.1.1.100). Catalysed by 3-oxoacyl-[acyl-carrier protein] reductase: fabG1, fabG2, fabG3.
- (3R)-3-Hydroxyhexanoyl-[acyl-carrier protein] <=> trans-Hex-2-enoyl-[acp]. (3R)-3-Hydroxyhexanoyl-[acyl-carrier protein] <=> trans-Hex-2-enoyl-[acp] + H2O (R04954, EC 4.2.1.59). Catalysed by 3-hydroxyacyl-[acyl-carrier-protein] dehydratase: dnl_23280, fabZ.
- Hexanoyl-[acp] + Malonyl-[acyl-carrier protein] <=> 3-Oxooctanoyl-[acp]. Hexanoyl-[acp] + Malonyl-[acyl-carrier protein] <=> 3-Oxooctanoyl-[acp] + CO2 + Acyl-carrier protein (R04957, EC 2.3.1.179, 2.3.1.41). Catalysed by 3-oxoacyl-[acyl-carrier-protein] synthase I: dnl_31160; 3-oxoacyl-[acyl-carrier-protein] synthase II: fabB, fabF1, dnl_23240, dnl_24040, dnl_24050, fabF2.
- 3-Oxooctanoyl-[acp] <=> (3R)-3-Hydroxyoctanoyl-[acyl-carrier protein]. (3R)-3-Hydroxyoctanoyl-[acyl-carrier protein] + NADP+ <=> 3-Oxooctanoyl-[acp] + NADPH + H+ (R04536, EC 1.1.1.100). Catalysed by 3-oxoacyl-[acyl-carrier protein] reductase: fabG1, fabG2, fabG3.
- (3R)-3-Hydroxyoctanoyl-[acyl-carrier protein] <=> trans-Oct-2-enoyl-[acp]. (3R)-3-Hydroxyoctanoyl-[acyl-carrier protein] <=> trans-Oct-2-enoyl-[acp] + H2O (R04537, EC 4.2.1.59). Catalysed by 3-hydroxyacyl-[acyl-carrier-protein] dehydratase: dnl_23280, fabZ.
- Octanoyl-[acp] + Malonyl-[acyl-carrier protein] <=> 3-Oxodecanoyl-[acp]. Octanoyl-[acp] + Malonyl-[acyl-carrier protein] <=> 3-Oxodecanoyl-[acp] + CO2 + Acyl-carrier protein (R04960, EC 2.3.1.179, 2.3.1.41). Catalysed by 3-oxoacyl-[acyl-carrier-protein] synthase I: dnl_31160; 3-oxoacyl-[acyl-carrier-protein] synthase II: fabB, fabF1, dnl_23240, dnl_24040, dnl_24050, fabF2.
- 3-Oxodecanoyl-[acp] <=> (3R)-3-Hydroxydecanoyl-[acyl-carrier protein]. (3R)-3-Hydroxydecanoyl-[acyl-carrier protein] + NADP+ <=> 3-Oxodecanoyl-[acp] + NADPH (R04534, EC 1.1.1.100). Catalysed by 3-oxoacyl-[acyl-carrier protein] reductase: fabG1, fabG2, fabG3.
- (3R)-3-Hydroxydecanoyl-[acyl-carrier protein] <=> trans-Dec-2-enoyl-[acp]. (3R)-3-Hydroxydecanoyl-[acyl-carrier protein] <=> trans-Dec-2-enoyl-[acp] + H2O (R04535, EC 4.2.1.59). Catalysed by 3-hydroxyacyl-[acyl-carrier-protein] dehydratase: dnl_23280, fabZ.
- Decanoyl-[acp] + Malonyl-[acyl-carrier protein] <=> 3-Oxododecanoyl-[acp]. Decanoyl-[acp] + Malonyl-[acyl-carrier protein] <=> 3-Oxododecanoyl-[acp] + CO2 + Acyl-carrier protein (R04963, EC 2.3.1.179, 2.3.1.41). Catalysed by 3-oxoacyl-[acyl-carrier-protein] synthase I: dnl_31160; 3-oxoacyl-[acyl-carrier-protein] synthase II: fabB, fabF1, dnl_23240, dnl_24040, dnl_24050, fabF2.
- 3-Oxododecanoyl-[acp] <=> (3R)-3-Hydroxydodecanoyl-[acyl-carrier protein]. (3R)-3-Hydroxydodecanoyl-[acyl-carrier protein] + NADP+ <=> 3-Oxododecanoyl-[acp] + NADPH + H+ (R04964, EC 1.1.1.100). Catalysed by 3-oxoacyl-[acyl-carrier protein] reductase: fabG1, fabG2, fabG3.
- (3R)-3-Hydroxydodecanoyl-[acyl-carrier protein] <=> trans-Dodec-2-enoyl-[acp]. (3R)-3-Hydroxydodecanoyl-[acyl-carrier protein] <=> trans-Dodec-2-enoyl-[acp] + H2O (R04965, EC 4.2.1.59). Catalysed by 3-hydroxyacyl-[acyl-carrier-protein] dehydratase: dnl_23280, fabZ.
- Dodecanoyl-[acyl-carrier protein] + Malonyl-[acyl-carrier protein] <=> 3-Oxotetradecanoyl-[acp]. Dodecanoyl-[acyl-carrier protein] + Malonyl-[acyl-carrier protein] <=> 3-Oxotetradecanoyl-[acp] + CO2 + Acyl-carrier protein (R04726, EC 2.3.1.179, 2.3.1.41). Catalysed by 3-oxoacyl-[acyl-carrier-protein] synthase I: dnl_31160; 3-oxoacyl-[acyl-carrier-protein] synthase II: fabB, fabF1, dnl_23240, dnl_24040, dnl_24050, fabF2.
- 3-Oxotetradecanoyl-[acp] <=> (3R)-3-Hydroxytetradecanoyl-[acyl-carrier protein]. (3R)-3-Hydroxytetradecanoyl-[acyl-carrier protein] + NADP+ <=> 3-Oxotetradecanoyl-[acp] + NADPH + H+ (R04566, EC 1.1.1.100). Catalysed by 3-oxoacyl-[acyl-carrier protein] reductase: fabG1, fabG2, fabG3.
- (3R)-3-Hydroxytetradecanoyl-[acyl-carrier protein] <=> trans-Tetradec-2-enoyl-[acp]. (3R)-3-Hydroxytetradecanoyl-[acyl-carrier protein] <=> trans-Tetradec-2-enoyl-[acp] + H2O (R04568, EC 4.2.1.59). Catalysed by 3-hydroxyacyl-[acyl-carrier-protein] dehydratase: dnl_23280, fabZ.
- Tetradecanoyl-[acp] + Malonyl-[acyl-carrier protein] <=> 3-Oxohexadecanoyl-[acp]. Tetradecanoyl-[acp] + Malonyl-[acyl-carrier protein] <=> 3-Oxohexadecanoyl-[acp] + CO2 + Acyl-carrier protein (R04968, EC 2.3.1.179, 2.3.1.41). Catalysed by 3-oxoacyl-[acyl-carrier-protein] synthase I: dnl_31160; 3-oxoacyl-[acyl-carrier-protein] synthase II: fabB, fabF1, dnl_23240, dnl_24040, dnl_24050, fabF2.
- 3-Oxohexadecanoyl-[acp] <=> (3R)-3-Hydroxypalmitoyl-[acyl-carrier protein]. (3R)-3-Hydroxypalmitoyl-[acyl-carrier protein] + NADP+ <=> 3-Oxohexadecanoyl-[acp] + NADPH + H+ (R04543, EC 1.1.1.100). Catalysed by 3-oxoacyl-[acyl-carrier protein] reductase: fabG1, fabG2, fabG3.
- (3R)-3-Hydroxypalmitoyl-[acyl-carrier protein] <=> trans-Hexadec-2-enoyl-[acp]. (3R)-3-Hydroxypalmitoyl-[acyl-carrier protein] <=> trans-Hexadec-2-enoyl-[acp] + H2O (R04544, EC 4.2.1.59). Catalysed by 3-hydroxyacyl-[acyl-carrier-protein] dehydratase: dnl_23280, fabZ.
- Propenoyl-CoA <=> Propanoyl-CoA. Propanoyl-CoA + NADP+ <=> Propenoyl-CoA + NADPH + H+ (R00919, EC 1.3.1.-). Catalysed by acrylyl-CoA reductase (NADPH): dnl_52700.
- 2-Hydroxymuconate <=> gamma-Oxalocrotonate (R03966, EC 5.3.2.6). Catalysed by 4-oxalocrotonate tautomerase: dmpI (dnl_31850).
- 2-Hydroxy-5-methyl-cis,cis-muconate <=> 2-Oxo-5-methyl-cis-muconate (R05389, EC 5.3.2.6). Catalysed by 4-oxalocrotonate tautomerase: dmpI.
- 3-Oxo-OPC8-CoA <=> OPC6-CoA. OPC6-CoA + Acetyl-CoA <=> CoA + 3-Oxo-OPC8-CoA (R07891, EC 2.3.1.16). Catalysed by acetyl-CoA acyltransferase: fadA.
- 3-Oxo-OPC6-CoA <=> OPC4-CoA. OPC4-CoA + Acetyl-CoA <=> CoA + 3-Oxo-OPC6-CoA (R07895, EC 2.3.1.16). Catalysed by acetyl-CoA acyltransferase: fadA.
- 3-Oxo-OPC4-CoA <=> (+)-7-Isojasmonic acid CoA. (+)-7-Isojasmonic acid CoA + Acetyl-CoA <=> CoA + 3-Oxo-OPC4-CoA (R07899, EC 2.3.1.16). Catalysed by acetyl-CoA acyltransferase: fadA.
- L-Phenylalanine <=> trans-Cinnamate. L-Phenylalanine <=> trans-Cinnamate + Ammonia (R00697, EC 4.3.1.24). Catalysed by phenylalanine ammonia-lyase: dnl_24100.
- 2-Oxoglutarate + Acetyl-CoA <=> (R)-2-Hydroxybutane-1,2,4-tricarboxylate. Acetyl-CoA + H2O + 2-Oxoglutarate <=> (R)-2-Hydroxybutane-1,2,4-tricarboxylate + CoA (R00271, EC 2.3.3.14). Catalysed by homocitrate synthase NifV: dnl_58130.
- (R)-3-Hydroxybutanoyl-CoA <=> Crotonoyl-CoA. (R)-3-Hydroxybutanoyl-CoA <=> Crotonoyl-CoA + H2O (R03027, EC 4.2.1.55). Catalysed by 3-hydroxybutyryl-CoA dehydratase: dnl_06140, dnl_32660, dnl_35850, dnl_62050.
- (2S)-Ethylmalonyl-CoA <=> (2R)-Ethylmalonyl-CoA (R09979, EC 5.1.99.1). Catalysed by methylmalonyl-CoA/ethylmalonyl-CoA epimerase: mce, dnl_16800.
- 2-Oxoglutarate <=> L-Glutamate. L-Glutamate + NADP+ + H2O <=> 2-Oxoglutarate + Ammonia + NADPH + H+ (R00248, EC 1.4.1.13, 1.4.1.4). Catalysed by glutamate dehydrogenase (NADP+): gdhA (dnl_24930); glutamate synthase (NADPH) large chain: dnl_60540.
- 5'-Methylthioadenosine <=> S-Methyl-5-thio-D-ribose 1-phosphate. 5'-Methylthioadenosine + Orthophosphate <=> Adenine + S-Methyl-5-thio-D-ribose 1-phosphate (R01402, EC 2.4.2.28). Catalysed by purine-nucleoside/S-methyl-5'-thioadenosine phosphorylase / adenosine deaminase: dnl_57940.
- S-Methyl-5-thio-D-ribose 1-phosphate <=> S-Methyl-5-thio-D-ribulose 1-phosphate (R04420, EC 5.3.1.23). Catalysed by methylthioribose-1-phosphate isomerase: mtnA (dnl_02280).
- trans-Anhydromevalonate 5-phosphate <=> Isopentenyl phosphate. trans-Anhydromevalonate 5-phosphate <=> Isopentenyl phosphate + CO2 (R12895, EC 4.1.1.126). Catalysed by flavin prenyltransferase: dnl_03230.
- 5-Oxopentanoate <=> Glutarate. 5-Oxopentanoate + NAD+ + H2O <=> Glutarate + NADH + H+ (R02401, EC 1.2.1.20). Catalysed by succinate-semialdehyde dehydrogenase / glutarate-semialdehyde dehydrogenase: gabD (dnl_12170).
- 1,4-Dihydroxy-2-naphthoyl-CoA <=> 1,4-Dihydroxy-2-naphthoate. 1,4-Dihydroxy-2-naphthoyl-CoA + H2O <=> 1,4-Dihydroxy-2-naphthoate + CoA (R07262, EC 3.1.2.28). Catalysed by 1,4-dihydroxy-2-naphthoyl-CoA hydrolase: dnl_42300.
- L-2-Aminoadipate 6-semialdehyde <=> L-2-Aminoadipate (R13037). Catalysed by L-aminoadipate-semialdehyde dehydrogenase: dnl_59030.
- alpha-D-Glucose 6-phosphate <=> beta-D-Glucose 6-phosphate (R02739, EC 5.3.1.9). Catalysed by glucose-6-phosphate isomerase: pgi.
- 2-Phosphoglycolate <=> Glycolate. 2-Phosphoglycolate + H2O <=> Glycolate + Orthophosphate (R01334, EC 3.1.3.18). Catalysed by phosphoglycolate phosphatase: dnl_50000.
- Glycolate + Oxygen <=> Glyoxylate + Hydrogen peroxide (R00475, EC 1.1.3.15). Catalysed by glycolate dehydrogenase FAD-linked subunit: ldhA (dnl_44870); glycolate dehydrogenase iron-sulfur subunit: ldhB (dnl_44860).
- D-Glycerate <=> 3-Phospho-D-glycerate. ATP + D-Glycerate <=> ADP + 3-Phospho-D-glycerate (R01514, EC 2.7.1.31). Catalysed by D-glycerate 3-kinase: dnl_06240.
- D-Ribulose 1-phosphate <=> Glycerone phosphate. D-Ribulose 1-phosphate <=> Glycerone phosphate + Glycolaldehyde (R12696, EC 4.1.2.17). Catalysed by L-fuculose-phosphate aldolase: dnl_41370.
- Demethylmenaquinol <=> Menaquinol. Demethylmenaquinol + S-Adenosyl-L-methionine <=> Menaquinol + S-Adenosyl-L-homocysteine (R09736, EC 2.1.1.163). Catalysed by demethylmenaquinone methyltransferase / 2-methoxy-6-polyprenyl-1,4-benzoquinol methylase: ubiE1, ubiE.
- N-Succinyl-2-L-amino-6-oxoheptanedioate <=> N-Succinyl-LL-2,6-diaminoheptanedioate. N-Succinyl-LL-2,6-diaminoheptanedioate + 2-Oxoglutarate <=> N-Succinyl-2-L-amino-6-oxoheptanedioate + L-Glutamate (R04475, EC 2.6.1.17). Catalysed by acetylornithine/N-succinyldiaminopimelate aminotransferase: argD.
- Phenylacetic acid <=> Phenylacetyl-CoA. ATP + Phenylacetic acid + CoA <=> AMP + Diphosphate + Phenylacetyl-CoA (R02539, EC 6.2.1.30). Catalysed by phenylacetate-CoA ligase: paaK (dnl_22700), dnl_27470, dnl_27540.
- (3S)-3-Hydroxyadipyl-CoA <=> 3-Oxoadipyl-CoA. (3S)-3-Hydroxyadipyl-CoA + NAD+ <=> 3-Oxoadipyl-CoA + NADH + H+ (R06941, EC 1.1.1.157). Catalysed by 3-hydroxybutyryl-CoA dehydrogenase: hbd (dnl_39860).
- 3-Oxoadipyl-CoA <=> Succinyl-CoA. Succinyl-CoA + Acetyl-CoA <=> CoA + 3-Oxoadipyl-CoA (R00829, EC 2.3.1.16). Catalysed by acetyl-CoA acyltransferase: fadA.
- Oxaloacetate <=> Phosphoenolpyruvate. ATP + Oxaloacetate <=> ADP + Phosphoenolpyruvate + CO2 (R00341, EC 4.1.1.49). Catalysed by phosphoenolpyruvate carboxykinase (ATP): pckA (dnl_02690).
- Oxaloacetate <=> L-Aspartate. L-Aspartate + 2-Oxoglutarate <=> Oxaloacetate + L-Glutamate (R00355, EC 2.6.1.1). Catalysed by aspartate aminotransferase: aspC2 (dnl_37970); aspartate aminotransferase: aspC1 (dnl_02830).
- CO2 <=> Formylmethanofuran. Formylmethanofuran + 2 Oxidized ferredoxin + H2O <=> Methanofuran + 2 Reduced ferredoxin + CO2 + 2 H+ (R03015, EC 1.2.7.12). Catalysed by formylmethanofuran dehydrogenase subunit E: dnl_54910.
- Anthraniloyl-CoA <=> 2-Methylquinolin-4-ol. Anthraniloyl-CoA + 2 Malonyl-CoA <=> 2-Methylquinolin-4-ol + 3 CO2 + 3 CoA (R12049, EC 2.3.1.-). Catalysed by acyl carrier protein: dnl_04400, dnl_23270, dnl_24060, dnl_31150, dnl_35010.
- Indoleglycerol phosphate <=> Indole. Indoleglycerol phosphate <=> Indole + D-Glyceraldehyde 3-phosphate (R02340, EC 4.2.1.20). Catalysed by tryptophan synthase alpha chain: trpA; tryptophan synthase beta chain: trpB2; tryptophan synthase beta chain: trpB1.
- Nitrogen <=> Ammonia. 16 ATP + Nitrogen + 8 Reduced ferredoxin + 8 H+ + 16 H2O <=> 16 Orthophosphate + 16 ADP + 8 Oxidized ferredoxin + 2 Ammonia + Hydrogen (R05185, EC 1.18.6.1). Catalysed by nitrogenase molybdenum-iron protein alpha chain: nifD (dnl_58090); nitrogenase iron protein NifH: nifH (dnl_58120); nitrogenase molybdenum-iron protein beta chain: nifK2 (dnl_58080).
- Hydroxylamine <=> Nitrite. Hydroxylamine + H2O + 4 Ferricytochrome c <=> Nitrite + 4 Ferrocytochrome c + 5 H+ (R10164, EC 1.7.2.6). Catalysed by hydroxylamine dehydrogenase: dnl_39220, dnl_50430.
- Nitric oxide <=> Nitrous oxide. 2 Nitric oxide + 2 Ferrocytochrome c + 2 H+ <=> Nitrous oxide + 2 Ferricytochrome c + H2O (R00294, EC 1.7.2.5). Catalysed by nitric oxide reductase subunit B: dnl_48840.

Name of this pathway: Metabolic pathways - Desulfonema limicola
KEGG pathway dli01100
